2025-01-21-gap-filled-all-independent (C-CoMP-STC/GEM-mit1002): Valine, leucine and isoleucine degradation
Organism: an organism or community that the file does not name
20 reactions and 11 genes.
The model file names no subsystems; reactions are grouped by the subsystem or pathway that their identifiers have in BiGG, VMH, KEGG or MetaCyc, so a group may be only a fragment of its pathway.

- NAD + 2-methyl-3-hydroxy-butyryl-CoA <-> NADH + H+ + 2-Methylacetoacetyl-CoA in the cytosol. (2S,3S)-3-hydroxy-2-methylbutanoyl-CoA:NAD+ oxidoreductase (EC 1.1.1.178, 1.1.1.35), encoded by 1248_gene and 1681_gene. Rhea 13284; KEGG R04203; MetaNetX MNXR100550.
- Acetyl-CoA + Propionyl-CoA <-> CoA + 2-Methylacetoacetyl-CoA in the cytosol. acetyl-CoA:propanoyl-CoA 2-C-acetyltransferase (EC 2.3.1.9, 2.3.1.16), encoded by 1247_gene and 1682_gene. Rhea 30722; KEGG R00927; MetaNetX MNXR95195.
- Dihydrolipoamide + Isobutyryl-CoA <-> CoA + S-(2-Methylpropionyl)-dihydrolipoamide in the cytosol. 2-methylpropanoyl-CoA:enzyme N6-(dihydrolipoyl)lysine S-(2-methylpropanoyl)transferase (EC 2.3.1.168), encoded by 1935_gene. Rhea 18868; KEGG R02662; MetaNetX MNXR97451, MNXR107649.
- Lipoamide + 2-Methyl-1-hydroxypropyl-TPP <-> TPP + S-(2-Methylpropionyl)-dihydrolipoamide in the cytosol. rxn07431 (EC 1.2.4.4), encoded by 1934_gene and 1933_gene. KEGG R07600; MetaNetX MNXR111208, MNXR142260.
- TPP + H+ + 3MOP -> CO2 + 2-Methyl-1-hydroxybutyl-TPP in the cytosol. rxn07434 (EC 1.2.4.4), encoded by 1934_gene and 1933_gene. KEGG R07603; MetaNetX MNXR101697, MNXR142263.
- Lipoamide + 2-Methyl-1-hydroxybutyl-TPP <-> TPP + S-(2-Methylbutanoyl)-dihydrolipoamide-E in the cytosol. rxn07435 (EC 1.2.4.4), encoded by 1934_gene and 1933_gene. KEGG R07604; MetaNetX MNXR142264, MNXR111210.
- Lipoamide + 3-Methyl-1-hydroxybutyl-TPP <-> TPP + S-(3-Methylbutanoyl)-dihydrolipoamide-E in the cytosol. rxn07433 (EC 1.2.4.4), encoded by 1934_gene and 1933_gene. KEGG R07602; MetaNetX MNXR142262, MNXR111209.
- TPP + H+ + 3-Methyl-2-oxobutanoate -> CO2 + 2-Methyl-1-hydroxypropyl-TPP in the cytosol. rxn07430 (EC 1.2.4.4), encoded by 1934_gene and 1933_gene. KEGG R07599; MetaNetX MNXR101693, MNXR142259.
- TPP + H+ + 4MOP -> CO2 + 3-Methyl-1-hydroxybutyl-TPP in the cytosol. rxn07432 (EC 1.2.4.4), encoded by 1934_gene and 1933_gene. KEGG R07601; MetaNetX MNXR142261, MNXR101698.
- Dihydrolipoamide + Isovaleryl-CoA <-> CoA + S-(3-Methylbutanoyl)-dihydrolipoamide-E in the cytosol. 3-methylbutanoyl-CoA:enzyme N6-(dihydrolipoyl)lysine S-(3-methylbutanoyl)transferase (EC 2.3.1.168), encoded by 1935_gene. KEGG R04097; MetaNetX MNXR142209, MNXR108654.
- Dihydrolipoamide + 2-Methylbutyryl-CoA <-> CoA + S-(2-Methylbutanoyl)-dihydrolipoamide-E in the cytosol. (S)-2-methylbutanoyl-CoA:enzyme N6-(dihydrolipoyl)lysine S-(2-methylbutanoyl)transferase (EC 2.3.1.168), encoded by 1935_gene. KEGG R03174; MetaNetX MNXR135216, MNXR108002.
- 2-Oxoglutarate + L-Isoleucine <-> L-Glutamate + 3MOP in the cytosol. L-Isoleucine:2-oxoglutarate aminotransferase (EC 2.6.1.42), encoded by 359_gene. Rhea 24804; KEGG R02199; MetaNetX MNXR96228.
- 2-Oxoglutarate + L-Valine <-> L-Glutamate + 3-Methyl-2-oxobutanoate in the cytosol. L-Valine:2-oxoglutarate aminotransferase (EC 2.6.1.42, 2.6.1.6), encoded by 359_gene. Rhea 24816; KEGG R01214; MetaNetX MNXR96230.
- 2-Oxoglutarate + L-Leucine <-> L-Glutamate + 4MOP in the cytosol. L-Leucine:2-oxoglutarate aminotransferase (EC 2.6.1.42, 2.6.1.6, 2.6.1.67), encoded by 359_gene. Rhea 18324; KEGG R01090; MetaNetX MNXR96229.
- H2O + NAD + L-Leucine <-> NADH + NH3 + H+ + 4MOP in the cytosol. L-leucine:NAD+ oxidoreductase(deaminating) (EC 1.4.1.9), encoded by 1120_gene. Rhea 12223; KEGG R01088; MetaNetX MNXR101096.
- H2O + NAD + L-Valine <-> NADH + NH3 + H+ + 3-Methyl-2-oxobutanoate in the cytosol. L-Valine:NAD+ oxidoreductase(deaminating) (EC 1.4.1.23, 1.4.1.-, 1.4.1.9), encoded by 1120_gene. Rhea 30766; KEGG R01434; MetaNetX MNXR105183.
- H2O + Methacrylyl-CoA <-> (S)-3-Hydroxyisobutyryl-CoA in the cytosol. (S)-3-Hydroxyisobutyryl-CoA hydro-lyase (EC 4.2.1.17), encoded by 1248_gene and 1681_gene. KEGG R04224; MetaNetX MNXR138263.
- H2O + (S)-3-Hydroxyisobutyryl-CoA -> CoA + H+ + 3-Hydroxyisobutyrate in the cytosol. (S)-3-Hydroxyisobutyryl-CoA hydrolase (EC 3.1.2.4), encoded by 1900_gene. Rhea 31254; KEGG R05064; MetaNetX MNXR138516, MNXR137943.
- 2-methyl-3-hydroxy-butyryl-CoA <-> H2O + Tiglyl-CoA in the cytosol. (2S,3S)-3-Hydroxy-2-methylbutanoyl-CoA hydro-liase (EC 4.2.1.17), encoded by 1248_gene and 1681_gene. Rhea 31122; KEGG R04204; MetaNetX MNXR97894.
- FADH2 + Tiglyl-CoA -> FAD + H+ + 2-Methylbutyryl-CoA in the cytosol. Branched-chain acyl-CoA dehydrogenase (EC 1.3.99.12), encoded by 1899_gene. MetaNetX MNXR95306.